One subsystem of bin55.mdl (vicru93/Community-scale-metabolic-modelling-in-AD), a genome-scale metabolic model of an organism or community that the file does not name: 17 reactions and 12 genes.
The model file names no subsystems; reactions are grouped by the subsystem or pathway that their identifiers have in BiGG, VMH, KEGG or MetaCyc, so a group may be only a fragment of its pathway.

reaction | equation | compartment | EC | gene rule | PMID
Na+/Proline-L symporter | L-Proline [extracellular space] + Na+ [extracellular space] <=> L-Proline [cytosol] + Na+ [cytosol] | several | - | bin55.fa_assembly.RAST.CDS.1595 | -
L-proline transport in via proton symport | H+ [extracellular space] + L-Proline [extracellular space] <=> H+ [cytosol] + L-Proline [cytosol] | several | - | bin55.fa_assembly.RAST.CDS.1155 and bin55.fa_assembly.RAST.CDS.1155_mRNA | -
ATP phosphohydrolase (glycerol-3-phosphate-importing) | H2O [cytosol] + ATP [cytosol] + Glycerol-3-phosphate [extracellular space] => ADP [cytosol] + Phosphate [cytosol] + H+ [cytosol] + Glycerol-3-phosphate [cytosol] | several | 3.6.3.20 | bin55.fa_assembly.RAST.CDS.333 | -
ethanesulfonate transport via ABC system | H2O [cytosol] + ATP [cytosol] + ethanesulfonate [extracellular space] => ADP [cytosol] + Phosphate [cytosol] + H+ [cytosol] + ethanesulfonate [cytosol] | several | - | bin55.fa_assembly.RAST.CDS.1244_mRNA and bin55.fa_assembly.RAST.CDS.1244 | -
D-glucuronate transport via proton symport, reversible | H+ [extracellular space] + Glucuronate [extracellular space] <=> H+ [cytosol] + Glucuronate [cytosol] | several | 2.A.1.14.- | bin55.fa_assembly.RAST.CDS.2023_mRNA and bin55.fa_assembly.RAST.CDS.2023 | -
D-galacturonate transport via proton symport, reversible | H+ [extracellular space] + D-Galacturonate [extracellular space] <=> H+ [cytosol] + D-Galacturonate [cytosol] | several | 2.A.1.14.- | bin55.fa_assembly.RAST.CDS.2023_mRNA and bin55.fa_assembly.RAST.CDS.2023 | -
Isethionate transport via ABC system | H2O [cytosol] + ATP [cytosol] + Isethionate [extracellular space] => ADP [cytosol] + Phosphate [cytosol] + H+ [cytosol] + Isethionate [cytosol] | several | - | bin55.fa_assembly.RAST.CDS.1244_mRNA and bin55.fa_assembly.RAST.CDS.1244 | -
butanesulfonate transport via ABC system | H2O [cytosol] + ATP [cytosol] + butanesulfonate [extracellular space] => ADP [cytosol] + Phosphate [cytosol] + H+ [cytosol] + butanesulfonate [cytosol] | several | - | bin55.fa_assembly.RAST.CDS.1244_mRNA and bin55.fa_assembly.RAST.CDS.1244 | -
sulfoacetate transport via ABC system | H2O [cytosol] + ATP [cytosol] + Sulfoacetate [extracellular space] => ADP [cytosol] + Phosphate [cytosol] + H+ [cytosol] + Sulfoacetate [cytosol] | several | - | bin55.fa_assembly.RAST.CDS.1244_mRNA and bin55.fa_assembly.RAST.CDS.1244 | -
methanesulfonate transport via ABC system | H2O [cytosol] + ATP [cytosol] + methanesulfonate [extracellular space] => ADP [cytosol] + Phosphate [cytosol] + H+ [cytosol] + methanesulfonate [cytosol] | several | - | bin55.fa_assembly.RAST.CDS.1244_mRNA and bin55.fa_assembly.RAST.CDS.1244 | -
Adenosylcobalamin transport via ABC system (periplasm) | H2O [cytosol] + ATP [cytosol] + Calomide [extracellular space] => ADP [cytosol] + Phosphate [cytosol] + H+ [cytosol] + Calomide [cytosol] | several | 3.6.3.33 | bin55.fa_assembly.RAST.CDS.1687 and bin55.fa_assembly.RAST.CDS.1281 | -
D-alanyl-D-alanine (DalaDala) transport via ABC system (periplasm) | H2O [cytosol] + ATP [cytosol] + Ala-Ala [extracellular space] => ADP [cytosol] + Phosphate [cytosol] + H+ [cytosol] + Ala-Ala [cytosol] | several | 3.6.3.23 | bin55.fa_assembly.RAST.CDS.910_mRNA and bin55.fa_assembly.RAST.CDS.910 | -
Cob(1)alamin transport via ABC system (periplasm) | H2O [cytosol] + ATP [cytosol] + Cbl [extracellular space] => ADP [cytosol] + Phosphate [cytosol] + H+ [cytosol] + Cbl [cytosol] | several | 3.6.3.33 | bin55.fa_assembly.RAST.CDS.1687 and bin55.fa_assembly.RAST.CDS.1281 | -
Na+/Propionate symporter (periplasm) | Propionate [extracellular space] + Na+ [extracellular space] <=> Propionate [cytosol] + Na+ [cytosol] | several | - | bin55.fa_assembly.RAST.CDS.1595 | -
L-tryptophan transport in via proton symport | L-Tryptophan [extracellular space] + H+ [extracellular space] => L-Tryptophan [cytosol] + H+ [cytosol] | several | 2.A.3.1.- | - | -
Glycine betaine transport via proton symport, reversible | H+ [extracellular space] + BET [extracellular space] => H+ [cytosol] + BET [cytosol] | several | 2.A.1.6.- | - | -
monosaccharide-transporting ATPase | H2O [cytosol] + ATP [cytosol] + D-Ribose [extracellular space] => ADP [cytosol] + Phosphate [cytosol] + H+ [cytosol] + D-Ribose [cytosol] | several | 3.6.3.17 | - | -

Genes: bin55.fa_assembly.RAST.CDS.1595, bin55.fa_assembly.RAST.CDS.333, bin55.fa_assembly.RAST.CDS.1244_mRNA, bin55.fa_assembly.RAST.CDS.1244, bin55.fa_assembly.RAST.CDS.2023_mRNA, bin55.fa_assembly.RAST.CDS.2023, bin55.fa_assembly.RAST.CDS.1155, bin55.fa_assembly.RAST.CDS.1155_mRNA, bin55.fa_assembly.RAST.CDS.1687, bin55.fa_assembly.RAST.CDS.1281, bin55.fa_assembly.RAST.CDS.910_mRNA, bin55.fa_assembly.RAST.CDS.910

Subsystem: Transport, Inner Membrane